A KEGG organism pathway
Organism: Jeongeupia sp. USM3 (Prokaryotes > Bacteria > Betaproteobacteria > Jeongeupia)
Derived from the reference map by orthology, which does not show that the pathway is active here.
Only part of this genome's gene assignments is listed here.

Reaction sequence 1 (genes listed for only part of it)
Step 1: UDP-N-acetyl-alpha-D-glucosamine => UDP-3-O-(3-hydroxytetradecanoyl)-N-acetylglucosamine. (3R)-3-Hydroxytetradecanoyl-[acyl-carrier protein] + UDP-N-acetyl-alpha-D-glucosamine <=> Acyl-carrier protein + UDP-3-O-(3-hydroxytetradecanoyl)-N-acetylglucosamine (R04567, EC 2.3.1.129). Catalysed by UDP-N-acetylglucosamine acyltransferase: BJP62_02790.
Step 2: UDP-3-O-(3-hydroxytetradecanoyl)-N-acetylglucosamine => UDP-3-O-(3-hydroxytetradecanoyl)-D-glucosamine. UDP-3-O-(3-hydroxytetradecanoyl)-N-acetylglucosamine + H2O <=> UDP-3-O-(3-hydroxytetradecanoyl)-D-glucosamine + Acetate (R04587, EC 3.5.1.108). Catalysed by UDP-3-O-[3-hydroxymyristoyl] N-acetylglucosamine deacetylase: BJP62_11510.
Step 3: UDP-3-O-(3-hydroxytetradecanoyl)-D-glucosamine => UDP-2,3-bis(3-hydroxytetradecanoyl)glucosamine. UDP-3-O-(3-hydroxytetradecanoyl)-D-glucosamine + (3R)-3-Hydroxytetradecanoyl-[acyl-carrier protein] <=> UDP-2,3-bis(3-hydroxytetradecanoyl)glucosamine + Acyl-carrier protein (R04550, EC 2.3.1.191). Catalysed by UDP-3-O-[3-hydroxymyristoyl] glucosamine N-acyltransferase: BJP62_02800.
Step 4: UDP-2,3-bis(3-hydroxytetradecanoyl)glucosamine => Lipid X. UDP-2,3-bis(3-hydroxytetradecanoyl)glucosamine + H2O <=> UMP + Lipid X (R04549, EC 3.6.1.54). Catalysed by UDP-2,3-diacylglucosamine hydrolase: BJP62_07675.
Step 5: UDP-2,3-bis(3-hydroxytetradecanoyl)glucosamine + Lipid X => Lipid A disaccharide. UDP-2,3-bis(3-hydroxytetradecanoyl)glucosamine + Lipid X <=> UDP + Lipid A disaccharide (R04606, EC 2.4.1.182). Catalysed by lipid-A-disaccharide synthase: BJP62_02785.
Step 6: Lipid A disaccharide => 2,3,2'3'-Tetrakis(3-hydroxytetradecanoyl)-D-glucosaminyl-1,6-beta-D-glucosamine 1,4'-bisphosphate. ATP + Lipid A disaccharide <=> ADP + 2,3,2'3'-Tetrakis(3-hydroxytetradecanoyl)-D-glucosaminyl-1,6-beta-D-glucosamine 1,4'-bisphosphate (R04657, EC 2.7.1.130). Catalysed by tetraacyldisaccharide 4'-kinase: BJP62_14630.
Step 7: 2,3,2'3'-Tetrakis(3-hydroxytetradecanoyl)-D-glucosaminyl-1,6-beta-D-glucosamine 1,4'-bisphosphate => 3-Deoxy-D-manno-octulosonyl-lipid IV(A). 2,3,2'3'-Tetrakis(3-hydroxytetradecanoyl)-D-glucosaminyl-1,6-beta-D-glucosamine 1,4'-bisphosphate + CMP-3-deoxy-D-manno-octulosonate <=> 3-Deoxy-D-manno-octulosonyl-lipid IV(A) + CMP (R04658, EC 2.4.99.12). Catalysed by 3-deoxy-D-manno-octulosonic-acid transferase: BJP62_10120.
Step 8: 3-Deoxy-D-manno-octulosonyl-lipid IV(A) => KDO2-lipid IVA. 3-Deoxy-D-manno-octulosonyl-lipid IV(A) + CMP-3-deoxy-D-manno-octulosonate <=> KDO2-lipid IVA + CMP (R05074, EC 2.4.99.13). Catalysed by 3-deoxy-D-manno-octulosonic-acid transferase: BJP62_10120.
Step 9: KDO2-lipid IVA => Lauroyl-KDO2-lipid IV(A). Dodecanoyl-[acyl-carrier protein] + KDO2-lipid IVA <=> Lauroyl-KDO2-lipid IV(A) + Acyl-carrier protein (R05146, EC 2.3.1.241). Catalysed by Kdo2-lipid IVA lauroyltransferase/acyltransferase: BJP62_07970, BJP62_09745, BJP62_09750.
Step 10: Lauroyl-KDO2-lipid IV(A) => KDO2-lipid A. Reaction R05075.

Further reactions
- Octadecanoyl-[acyl-carrier protein] + H. pylori KDO2-lipid IVA <=> Stearoyl-KDO2-lipid IVA + Acyl-carrier protein (R12193, EC 2.3.1.-). Catalysed by Kdo2-lipid IVA lauroyltransferase/acyltransferase: BJP62_07970, BJP62_09745, BJP62_09750.
- 3-Deoxy-D-manno-octulosonyl-lipid IV(A) + CMP-3-deoxy-D-manno-octulosonate <=> Di[3-deoxy-D-manno-octulosonyl]-lipid IV(A) + CMP (R06285, EC 2.4.99.13). Catalysed by 3-deoxy-D-manno-octulosonic-acid transferase: BJP62_10120.

Other genes on the map
- BJP62_10125: lipopolysaccharide heptosyltransferase I [K02841; EC 2.4.99.23]
- BJP62_06615: lipopolysaccharide heptosyltransferase II [K02843; EC 2.4.99.24]
- BJP62_11545: glycosyl transferase family 1 [K02844; EC 2.4.1.-]
- BJP62_11585: hypothetical protein [K02847; EC 2.4.99.26]
- BJP62_11540: putative lipopolysaccharide heptosyltransferase III [K02849; EC 2.4.99.25]
- BJP62_11555: hypothetical protein [K02849; EC 2.4.99.25]
- BJP62_11590: hypothetical protein [K02849; EC 2.4.99.25]

The pathway described above: Lipopolysaccharide biosynthesis - Jeongeupia sp. USM3
KEGG pathway jeu00540
Class: Metabolism > Glycan biosynthesis and metabolism
